Ribosome - Alteromonas mediterranea U7
KEGG pathway amae03010
Organism: Alteromonas mediterranea U7 (Prokaryotes > Bacteria > other Gammaproteobacteria > Alteromonas)
Projected from a reference pathway through KEGG orthologs, so not all of it need apply to this organism.
Class: Genetic Information Processing > Translation

Genes:
- rpsA (I876_10795): 30S ribosomal protein S1 [K02945]
- I876_04805: 30S ribosomal protein S2 [K02967]
- I876_02190: 30S ribosomal protein S3 [K02982]
- rpsD (I876_17210): 30S ribosomal protein S4 [K02986]
- rpsE (I876_17245): 30S ribosomal protein S5 [K02988]
- rpsF (I876_18225): 30S ribosomal protein S6 [K02990]
- I876_17840: 30S ribosomal protein S7 [K02992]
- rpsH (I876_17260): 30S ribosomal protein S8 [K02994]
- I876_03955: 30S ribosomal protein S9 [K02996]
- I876_02155: 30S ribosomal protein S10 [K02946]
- I876_17215: 30S ribosomal protein S11 [K02948]
- I876_17845: 30S ribosomal protein S12 [K02950]
- rpsM (I876_17220): 30S ribosomal protein S13 [K02952]
- rpsN (I876_17265): 30S ribosomal protein S14 [K02954]
- rpsO (I876_08480): 30S ribosomal protein S15 [K02956]
- rpsP (I876_06355): 30S ribosomal protein S16 [K02959]
- I876_02205: 30S ribosomal protein S17 [K02961]
- I876_18220: 30S ribosomal protein S18 [K02963]
- I876_02180: 30S ribosomal protein S19 [K02965]
- I876_13190: 30S ribosomal protein S20 [K02968]
- rpsU (I876_03580): 30S ribosomal protein S21 [K02970]
- rplA (I876_17870): 50S ribosomal protein L1 [K02863]
- rplB (I876_02175): 50S ribosomal protein L2 [K02886]
- I876_02160: 50S ribosomal protein L3 [K02906]
- rplD (I876_02165): 50S ribosomal protein L4 [K02926]
- rplE (I876_17270): 50S ribosomal protein L5 [K02931]
- rplF (I876_17255): 50S ribosomal protein L6 [K02933]
- rplI (I876_18215): 50S ribosomal protein L9 [K02939]
- I876_17865: 50S ribosomal protein L10 [K02864]
- I876_17875: 50S ribosomal protein L11 [K02867]
- rplM (I876_03950): 50S ribosomal protein L13 [K02871]
- I876_17280: 50S ribosomal protein L14 [K02874]
- I876_17235: 50S ribosomal protein L15 [K02876]
- rplP (I876_02195): 50S ribosomal protein L16 [K02878]
- rplQ (I876_17200): 50S ribosomal protein L17 [K02879]
- rplR (I876_17250): 50S ribosomal protein L18 [K02881]
- rplS (I876_06370): 50S ribosomal protein L19 [K02884]
- I876_07705: 50S ribosomal protein L20 [K02887]
- rplU (I876_03060): 50S ribosomal protein L21 [K02888]
- rplV (I876_02185): 50S ribosomal protein L22 [K02890]
- rplW (I876_02170): 50S ribosomal protein L23 [K02892]
- rplX (I876_17275): 50S ribosomal protein L24 [K02895]
- I876_07205: 50S ribosomal protein L25/general stress protein Ctc [K02897]
- rpmA (I876_03065): 50S ribosomal protein L27 [K02899]
- rpmB (I876_00265): 50S ribosomal protein L28 [K02902]
- I876_02200: 50S ribosomal protein L29 [K02904]
- I876_17240: 50S ribosomal protein L30 [K02907]
- I876_17595: 50S ribosomal protein L31 [K02909]
- rpmF (I876_08260): 50S ribosomal protein L32 [K02911]
- I876_00270: 50S ribosomal protein L33 [K02913]
- I876_19610: 50S ribosomal protein L34 [K02914]
- rpmI (I876_07700): 50S ribosomal protein L35 [K02916]
- rpmJ (I876_17225): 50S ribosomal protein L36 [K02919]
- I876_r19747: 16S ribosomal RNA [K01977]
- I876_r19751: 16S ribosomal RNA [K01977]
- I876_r19753: 16S ribosomal RNA [K01977]
- I876_r19749: 16S ribosomal RNA [K01977]
- I876_r19755: 16S ribosomal RNA [K01977]
- I876_r19757: 23S ribosomal RNA [K01980]
- I876_r19759: 23S ribosomal RNA [K01980]
- I876_r19761: 23S ribosomal RNA [K01980]
- I876_r19763: 23S ribosomal RNA [K01980]
- I876_r19765: 23S ribosomal RNA [K01980]
- I876_r19737: 5S ribosomal RNA [K01985]
- I876_r19739: 5S ribosomal RNA [K01985]
- I876_r19745: 5S ribosomal RNA [K01985]
- I876_r19743: 5S ribosomal RNA [K01985]
- I876_r19741: 5S ribosomal RNA [K01985]
